Phenylalanine, tyrosine and tryptophan biosynthesis in an organism or community that the file does not name
Subsystem of 1313.39228 (emmamglass/Bacterial_Pathogens_GENRE_Database), a genome-scale metabolic model of an organism or community that the file does not name. It holds 19 reactions and 30 genes.
The model file names no subsystems; reactions are grouped by the subsystem or pathway that their identifiers have in BiGG, VMH, KEGG or MetaCyc, so a group may be only a fragment of its pathway.
Gene identifiers with a prefix, such as cace:CACET_c30780, appear to be sequence matches in KEGG and can belong to other species.

- Pretyrosine + H+ => H2O + CO2 + L-Phenylalanine in the cytosol. L-Arogenate hydro-lyase (decarboxylating) (EC 4.2.1.51, 4.2.1.91), encoded by cace:CACET_c30780 or mpri:MP3633_1170 or spd:SPD_1203 or vsa:VSAL_I1534 or hee:hmeg3_02475 or dho:Dia5BBH33_14200 or ean:Eab7_1174 or pru:PRU_0284 or ful:C4N20_13790.
- H2O + Phosphoenolpyruvate + D-Erythrose4-phosphate => DAHP + Phosphate in the cytosol. Dahpsyn-Rxn.N (EC 2.5.1.54, 4.1.2.15), encoded by spn:SP_1701 or spn:SP_1700.
- DAHP => 5-Dehydroquinate + Phosphate in the cytosol. 3-Dehydroquinate-Synthase-Rxn.D (EC 4.2.3.4), encoded by spw:SPCG_1365.
- 5-Dehydroquinate <=> H2O + 3-Dehydroshikimate in the cytosol. 3-DEHYDROQUINATE-DEHYDRATASE-RXN (EC 4.2.1.10), encoded by spn:SP_1377.
- Shikimate + NADP <=> 3-Dehydroshikimate + NADPH + H+ in the cytosol. Shikimate 5-Dehydrogenase (EC 1.1.1.25, 1.1.1.282), encoded by spx:SPG_1317.
- Oxaloacetate + Pretyrosine <=> L-Aspartate + Prephenate in the cytosol. L-arogenate:2-oxoglutarate aminotransferase (EC 2.6.1.57, 2.6.1.78), encoded by mdv:C5Q96_00430.
- Prephenate + H+ => Phenylpyruvate + H2O + CO2 in the cytosol. Prephenate Dehydratase (EC 4.2.1.51, 4.2.1.91), encoded by cace:CACET_c30780 or mpri:MP3633_1170 or spd:SPD_1203 or vsa:VSAL_I1534 or hee:hmeg3_02475 or dho:Dia5BBH33_14200 or ean:Eab7_1174 or pru:PRU_0284 or ful:C4N20_13790.
- NAD + Prephenate => NADH + CO2 + p-hydroxyphenylpyruvate in the cytosol. Prephenate Dehydrogenase (EC 1.3.1.12), encoded by spx:SPG_1314.
- ATP + Shikimate <=> ADP + H+ + 3-phosphoshikimate in the cytosol. ATP:shikimate 3-phosphotransferase (EC 2.7.1.71), encoded by spd:SPD_1204.
- 3-phosphoshikimate + Phosphoenolpyruvate => Phosphate + 5-O--1-Carboxyvinyl-3-phosphoshikimate in the cytosol. 3-Phosphoshikimate 1-Carboxyvinyltransferase (EC 2.5.1.19), encoded by sjj:SPJ_1271.
- 5-O--1-Carboxyvinyl-3-phosphoshikimate => Phosphate + Chorismate in the cytosol. Chorismate Synthase (EC 4.2.3.5), encoded by spw:SPCG_1364.
- Chorismate + L-Glutamine => Anthranilate + Pyruvate + L-Glutamate + H+ in the cytosol. ANS (EC 4.1.3.27), encoded by spv:SPH_1939 or spw:SPCG_1800 or bba:Bd0234 or bxe:Bxe_A0954.
- Anthranilate + PRPP => PPi + H+ + N-5-phosphoribosyl-anthranilate in the cytosol. ANPRT (EC 2.4.2.18), encoded by spn:SP_1815 or daa:AKL17_1428.
- N-5-phosphoribosyl-anthranilate <=> 1-(2-carboxyphenylamino)-1-deoxyribulose 5-phosphate in the cytosol. Pra Isomerase (EC 5.3.1.24), encoded by spv:SPH_1935.
- 1-(2-carboxyphenylamino)-1-deoxyribulose 5-phosphate + H+ => Indoleglycerol phosphate + H2O + CO2 in the cytosol. 1-(2-Carboxyphenylamino)-1-deoxy-D-ribulose-5-phosphate (EC 4.1.1.48), encoded by spv:SPH_1936.
- Indoleglycerol phosphate <=> indol + Glyceraldehyde3-phosphate in the cytosol. (1S,2R)-1-C-(Indol-3-Yl)Glycerol 3-Phosphate D-Glyceraldehyde-3-Phosphate-Lyase (EC 4.1.2.8, 4.2.1.20), encoded by snv:SPNINV200_16380 or spw:SPCG_1796.
- L-Serine + indol => H2O + L-Tryptophan in the cytosol. L-Serine hydro-lyase (adding indoleglycerol-phosphate) (EC 4.2.1.122, 4.2.1.20), encoded by snv:SPNINV200_16380 or spw:SPCG_1796.
- NH3 + Chorismate => H2O + Pyruvate + H+ + Anthranilate in the cytosol. Chorismate Pyruvate-Lyase (Amino-Accepting; Anthranilate-Forming) (EC 4.1.3.27), encoded by spv:SPH_1939 or spw:SPCG_1800 or bba:Bd0234 or bxe:Bxe_A0954.
- Chorismate => Prephenate in the cytosol. Chorismate Mutase (EC 5.4.99.5), encoded by spn:SP_1296.

Genes: spv:SPH_1939, spw:SPCG_1800, bba:Bd0234, bxe:Bxe_A0954, spv:SPH_1936, spw:SPCG_1364, spv:SPH_1935, spn:SP_1815, daa:AKL17_1428, cace:CACET_c30780, mpri:MP3633_1170, spd:SPD_1203, vsa:VSAL_I1534, hee:hmeg3_02475, dho:Dia5BBH33_14200, ean:Eab7_1174, pru:PRU_0284, ful:C4N20_13790, spn:SP_1701, spn:SP_1700, sjj:SPJ_1271, mdv:C5Q96_00430, snv:SPNINV200_16380, spw:SPCG_1796, spx:SPG_1317, spn:SP_1296, spx:SPG_1314, spw:SPCG_1365, spd:SPD_1204, spn:SP_1377